Mus musculus (alejandrocs98/masters-thesis): Lysine metabolism
Organism: Mus musculus
31 reactions and 43 genes.

reaction | equation | compartment | EC | gene rule | PMID
2 aminoadipate transaminase | 2-Oxoadipate + L-Glutamate <-> L-2-Aminoadipate + 2-Oxoglutarate | cytoplasm | 2.6.1.39 | Aadat | -
L-2-aminoadipate shuttle (cytosol/mitochondria) | L-2-Aminoadipate [cytoplasm] + 2-Oxoglutarate [mitochondrion] -> L-2-Aminoadipate [mitochondrion] + 2-Oxoglutarate [cytoplasm] | several | - | Slc25a21 | -
L-2-Aminoadipate:2-oxoglutarate aminotransferase Lysine biosynthesis / Lysine degradation EC:2.6.1.39 | L-2-Aminoadipate + 2-Oxoglutarate <-> 2-Oxoadipate + L-Glutamate | mitochondrion | 2.6.1.39 | Aadat | -
2-Oxoadipate:lipoamde 2-oxidoreductase(decarboxylating and acceptor-succinylating) (mitochondria) | 2-Oxoadipate + Coenzyme A + Nicotinamide Adenine Dinucleotide -> Carbon Dioxide + Glutaryl Coenzyme A + Nicotinamide Adenine Dinucleotide - Reduced | mitochondrion | 1.2.1.52, 1.2.4.2, 1.8.1.4, 2.3.1.61 | Ogdh and Dld and Pdhx and Dlst | -
Acyl Coenzyme A Dehydrogenase for Glutaryl Coenzyme A, Forming Trans-Delta-2-Glutaryl Coenzyme A | Flavin Adenine Dinucleotide Oxidized + Glutaryl Coenzyme A -> Flavin Adenine Dinucleotide Reduced + Trans-Delta-2-Glutaryl Coenzyme A | mitochondrion | - | - | -
Acyl Coenzyme A Dehydrogenase for Glutaryl Coenzyme A, Forming 3-Hydroxy-Glutaryl Coenzyme A | Water + Trans-Delta-2-Glutaryl Coenzyme A -> 3-Hydroxy-Glutaryl Coenzyme A | mitochondrion | - | - | -
Formation of 3-Hydroxy-Glutarate | 3-Hydroxy-Glutaryl Coenzyme A + Water -> 3-Hydroxy-Glutarate + Coenzyme A + Proton | mitochondrion | - | - | -
Formation of Glutaconyl Coenzyme A | Flavin Adenine Dinucleotide Oxidized + Glutaryl Coenzyme A -> Flavin Adenine Dinucleotide Reduced + Glutaconyl Coenzyme A | mitochondrion | - | - | -
Formation of Glutaconic Acid | Glutaconyl Coenzyme A + Water -> Coenzyme A + Glutaconate + Proton | mitochondrion | - | - | -
N6-(L-1,3-Dicarboxypropyl)-L-lysine:NAD+ oxidoreductase; N6-(L-1,3-Dicarboxypropyl)-L-lysine:NAD+ oxidoreductase (L-glutamate-forming) Lysine degradation EC:1.5.1.9 | Water + Nicotinamide Adenine Dinucleotide + L-Saccharopinate <-> L-Allysine + L-Glutamate + Proton + Nicotinamide Adenine Dinucleotide - Reduced | mitochondrion | 1.5.1.9 | Aass | -
L-aminoadipate-semialdehyde dehydrogenase (NADH), mitochondrial | L-Allysine + Water + Nicotinamide Adenine Dinucleotide -> L-2-Aminoadipate + 2 Proton + Nicotinamide Adenine Dinucleotide - Reduced | mitochondrion | 1.2.1.31 | - | -
4-Trimethylammoniobutanoate,2-oxoglutarate:oxygen oxidoreductase (3-hydroxylating) | 4-(Trimethylammonio)Butanoate + 2-Oxoglutarate + Oxygen -> Carbon Dioxide + L-Carnitine + Succinate | cytoplasm | 1.14.11.1 | Bbox1 | -
Trimethyllysine dioxygenase | 2-Oxoglutarate + Oxygen + N6,N6,N6-Trimethyl-L-Lysine -> 3-Hydroxy-N6,N6,N6-Trimethyl-L-Lysine + Carbon Dioxide + Succinate | cytoplasm | 1.14.11.8 | Tmlhe | -
Glycine hydroxymethyltransferase | 3-Hydroxy-N6,N6,N6-Trimethyl-L-Lysine + Proton -> 4-Trimethylammoniobutanal + Glycine | cytoplasm | 4.1.2.- | Shmt1 | -
4-trimethylaminobutyraldehyde dehydrogenase | 4-Trimethylammoniobutanal + Water + Nicotinamide Adenine Dinucleotide -> 4-(Trimethylammonio)Butanoate + 2 Proton + Nicotinamide Adenine Dinucleotide - Reduced | cytoplasm | 1.2.1.47 | Aldh9a1 | -
L-lysine oxidase, peroxisomal | Water + L-Lysine + Oxygen -> 6-Amino-2-Oxohexanoic Acid + Hydrogen Peroxide + Ammonium | peroxisome | 1.4.3.14 | - | -
PPD2CSPp | 6-Amino-2-Oxohexanoic Acid -> 1-Piperideine-2-Carboxylate + Water | peroxisome | - | - | -
Delta1-piperideine-2-carboxylate reductase, perixosomal | 1-Piperideine-2-Carboxylate + Proton + Nicotinamide Adenine Dinucleotide - Reduced -> L-Pipecolic Acid + Nicotinamide Adenine Dinucleotide | peroxisome | 1.5.1.1, 1.5.1.21 | - | -
L-pipecolate oxidase, peroxisomal | L-Pipecolic Acid + Oxygen -> Hydrogen Peroxide + Proton + 1-Piperideine-6-Carboxylate | peroxisome | 1.5.3.7 | Pipox | -
Saccharopine dehydrogenase (NADP, L-lysine forming), mitochondrial | 2-Oxoglutarate + Proton + L-Lysine + Nicotinamide Adenine Dinucleotide Phosphate - Reduced -> Water + Nicotinamide Adenine Dinucleotide Phosphate + L-Saccharopinate | mitochondrion | 1.5.1.8 | Aass | -
Saccharopine dehydrogenase (NAD, L-glutamate forming), mitochondrial | Water + Nicotinamide Adenine Dinucleotide Phosphate + L-Saccharopinate -> L-Allysine + L-Glutamate + Proton + Nicotinamide Adenine Dinucleotide Phosphate - Reduced | mitochondrion | 1.5.1.10, 1.5.1.9 | Aass | -
AAPSAS | Water + Proton + 1-Piperideine-6-Carboxylate <-> L-Allysine | cytoplasm | 1.2.1.31, 1.4.1.18 | - | -
L-aminoadipate-semialdehyde dehydrogenase (NADH) | L-Allysine + Water + Nicotinamide Adenine Dinucleotide -> L-2-Aminoadipate + 2 Proton + Nicotinamide Adenine Dinucleotide - Reduced | cytoplasm | 1.2.1.31 | Aldh7a1 | -
Hydroxylation of 2-Oxoadipate | 2-Oxoadipate + Proton + Nicotinamide Adenine Dinucleotide - Reduced <-> 2-Hydroxyadipic Acid + Nicotinamide Adenine Dinucleotide | cytoplasm | - | - | -
Hydrolysis of Acetyl-Lysine | Acetyl-L-Lysine + Water <-> Acetate + L-Lysine | cytoplasm | - | - | -
Formation of Homocitrulline | Carbamoyl Phosphate + L-Lysine <-> Proton + Homocitrulline + Orthophosphate | cytoplasm | - | - | -
Acetylation of Lysine | Acetyl Coenzyme A + L-Lysine -> Acetyl-L-Lysine + Coenzyme A + Proton | mitochondrion | - | - | -
HMR 6975 | S-Adenosyl-L-Methionine + Peptidyl-L-Lysine -> Protein N6-Methyl-L-Lysine + S-Adenosyl-L-Homocysteine | cytoplasm | - | Kmt2e or Kmt2c or Setd1a or Suv39h1 or Dot1l or Kmt2b or Nsd2 or Kmt5b or Ash1l or Kmt2a or Kmt5c or Setdb2 or Setd1b or Setdb1 or Setd7 or Nsd3 or Suv39h2 or Nsd1 or Kmt2d or Setmar or Ehmt1 or Setd2 or Kmt5a or Smyd3 or Ehmt2 | -
S-Adenosyl-L-Methionine:Cytochrome-C-L-Lysine N6-Methyltransferase | Protein N6-Methyl-L-Lysine + S-Adenosyl-L-Methionine -> Protein N6,N6-Dimethyl-L-Lysine + S-Adenosyl-L-Homocysteine | cytoplasm | - | Kmt2e or Kmt2c or Setd1a or Suv39h1 or Dot1l or Kmt2b or Nsd2 or Kmt5b or Ash1l or Kmt2a or Kmt5c or Setdb2 or Setd1b or Setdb1 or Setd7 or Nsd3 or Suv39h2 or Nsd1 or Kmt2d or Setmar or Ehmt1 or Setd2 or Kmt5a or Smyd3 or Ehmt2 | -
S-Adenosyl-L-Methionine:Cytochrome-C-L-Lysine N6-Methyltransferase | Protein N6,N6-Dimethyl-L-Lysine + S-Adenosyl-L-Methionine -> Protein N6,N6,N6-Trimethyl-L-Lysine + S-Adenosyl-L-Homocysteine | cytoplasm | - | Kmt2e or Kmt2c or Setd1a or Suv39h1 or Dot1l or Kmt2b or Nsd2 or Kmt5b or Ash1l or Kmt2a or Kmt5c or Setdb2 or Setd1b or Setdb1 or Setd7 or Nsd3 or Suv39h2 or Nsd1 or Kmt2d or Setmar or Ehmt1 or Setd2 or Kmt5a or Smyd3 or Ehmt2 | -
Signal Peptidase I | Protein N6,N6,N6-Trimethyl-L-Lysine + Water -> Proton + N6,N6,N6-Trimethyl-L-Lysine | cytoplasm | - | Spcs1 or Spcs2 or Spcs3 or Sec11a or Sec11c | -